One subsystem of EMBL GEMs Olsenella umbonata KHGC19, a genome-scale metabolic model of Olsenella umbonata KHGC19: 5 reactions and 7 genes.
The model file names no subsystems; reactions are grouped by the subsystem or pathway that their identifiers have in BiGG, VMH, KEGG or MetaCyc, so a group may be only a fragment of its pathway.

1. Glycerate kinase, EC 2.7.1.31
   ATP + (R)-Glycerate -> D-Glycerate 2-phosphate + ADP + H+  (cytosol)
   Genes: WP_091008036.1

2. Phosphoglycerate dehydrogenase, EC 1.1.1.95
   3-Phospho-D-glycerate + Nicotinamide adenine dinucleotide -> 3-Phosphohydroxypyruvate + H+ + Nicotinamide adenine dinucleotide - reduced  (cytosol)
   Genes: WP_091007747.1 or WP_091009911.1

3. Phosphoserine transaminase, EC 2.6.1.52
   3-Phosphohydroxypyruvate + L-Glutamate -> 2-Oxoglutarate + O-Phospho-L-serine  (cytosol)
   Genes: WP_091007750.1

4. Phosphoserine phosphatase (L-serine), EC 3.1.3.3
   H2O + O-Phospho-L-serine -> Phosphate + L-Serine  (cytosol)
   Genes: WP_078686461.1

5. L-serine deaminase, EC 4.3.1.19
   L-Serine -> Ammonium + Pyruvate  (cytosol)
   Genes: WP_078686271.1 or WP_091007964.1

Genes: WP_091008036.1, WP_091007747.1, WP_091009911.1, WP_091007750.1, WP_078686461.1, WP_078686271.1, WP_091007964.1

Subsystem: Glycine and Serine Metabolism